# Cardiolipin Biosynthesis CL(20:4(5Z,8Z,11Z,14Z)/18:1(11Z)/20:4(5Z,8Z,11Z,14Z)/18:1(9Z)) (SMP0095108, PW096129)

Organism: Rattus norvegicus
Category: Metabolic

## Summary
Cardiolipin (CL) is an important component of the inner mitochondrial membrane where it constitutes about 20% of the total lipid composition. It is essential for the optimal function of numerous enzymes that are involved in mitochondrial energy metabolism (Wikipedia). Cardiolipin biosynthesis occurs mainly in the mitochondria, but there also exists an alternative synthesis route for CDP-diacylglycerol that takes place in the endoplasmic reticulum. This second route may supplement this pathway. All membrane-localized enzymes are coloured dark green in the image. First, dihydroxyacetone phosphate (or glycerone phosphate) from glycolysis is used by the cytosolic enzyme glycerol-3-phosphate dehydrogenase [NAD(+)] to synthesize sn-glycerol 3-phosphate. Second, the mitochondrial outer membrane enzyme glycerol-3-phosphate acyltransferase esterifies an acyl-group to the sn-1 position of sn-glycerol 3-phosphate to form 1-acyl-sn-glycerol 3-phosphate (lysophosphatidic acid or LPA). Third, the enzyme 1-acyl-sn-glycerol-3-phosphate acyltransferase converts LPA into phosphatidic acid (PA or 1,2-diacyl-sn-glycerol 3-phosphate) by esterifying an acyl-group to the sn-2 position of the glycerol backbone. PA is then transferred to the inner mitochondrial membrane to continue cardiolipin synthesis. Fourth, magnesium-dependent phosphatidate cytidylyltransferase catalyzes the conversion of PA into CDP-diacylglycerol. Fifth, CDP-diacylglycerol--glycerol-3-phosphate 3-phosphatidyltransferase synthesizes phosphatidylglycerophosphate (PGP). Sixth, phosphatidylglycerophosphatase and protein-tyrosine phosphatase dephosphorylates PGP to form phosphatidylglycerol (PG). Last, cardiolipin synthase catalyzes the synthesis of cardiolipin by transferring a phosphatidyl group from a second CDP-diacylglycerol to PG. It requires a divalent metal cation cofactor.

## Reactions and transport
1. NADH + Dihydroxyacetone phosphate + Hydrogen Ion => NAD + Glycerol 3-phosphate; enzyme: Glycerol-3-phosphate dehydrogenase [NAD(+)], cytoplasmic (Gpd1l)
2. Arachidonyl-CoA + Glycerol 3-phosphate => Coenzyme A + LPA(20:4(5Z,8Z,11Z,14Z)/0:0); enzyme: Glycerol-3-phosphate acyltransferase 2, mitochondrial (Gpat2)
3. LPA(20:4(5Z,8Z,11Z,14Z)/0:0) + cis-Vaccenoyl-CoA => Coenzyme A + PA(20:4(5Z,8Z,11Z,14Z)/18:1(11Z)); enzyme: 1-acylglycerol-3-phosphate O-acyltransferase 1
4. Transport: PA(20:4(5Z,8Z,11Z,14Z)/18:1(11Z)) [Mitochondrial Outer Membrane] => PA(20:4(5Z,8Z,11Z,14Z)/18:1(11Z)) [Mitochondrial Inner Membrane]
5. Cytidine triphosphate + PA(20:4(5Z,8Z,11Z,14Z)/18:1(11Z)) => CDP-DG(20:4(5Z,8Z,11Z,14Z)/18:1(11Z)) + Pyrophosphate; enzyme: Phosphatidate cytidylyltransferase (Cds2); EC 2.7.7.41
6. CDP-DG(20:4(5Z,8Z,11Z,14Z)/18:1(11Z)) + Glycerol 3-phosphate => Cytidine monophosphate + PGP(20:4(5Z,8Z,11Z,14Z)/18:1(11Z)); enzyme: CDP-diacylglycerol--glycerol-3-phosphate 3-phosphatidyltransferase (Pgs1); EC 2.7.8.5
7. Water + PGP(20:4(5Z,8Z,11Z,14Z)/18:1(11Z)) => Phosphate + PG(20:4(5Z,8Z,11Z,14Z)/18:1(11Z)); enzyme: Phosphatidylglycerophosphatase and protein-tyrosine phosphatase 1 (Ptpmt1)
8. CDP-DG(20:4(5Z,8Z,11Z,14Z)/18:1(9Z)) + PG(20:4(5Z,8Z,11Z,14Z)/18:1(11Z)) => Cytidine monophosphate + CL(20:4(5Z,8Z,11Z,14Z)/18:1(11Z)/20:4(5Z,8Z,11Z,14Z)/18:1(9Z)); enzyme: Cardiolipin synthase (CMP-forming) (Crls1)

## Linked pathways
Glycolysis via Dihydroxyacetone phosphate

## Proteins
Phosphatidate cytidylyltransferase (Cds2, G3V8W2); Phosphatidylglycerophosphatase and protein-tyrosine phosphatase 1 (Ptpmt1, G3V7B6); CDP-diacylglycerol--glycerol-3-phosphate 3-phosphatidyltransferase (Pgs1, D4A5W8); Cardiolipin synthase (CMP-forming) (Crls1, Q5U2V5); Glycerol-3-phosphate dehydrogenase [NAD(+)] (Gpd1l, D3ZAP9); Glycerol-3-phosphate acyltransferase 2, mitochondrial (Gpat2, D3ZI76); 1-acylglycerol-3-phosphate O-acyltransferase 1

## Metabolites
Arachidonyl-CoA; CDP-DG(20:4(5Z,8Z,11Z,14Z)/18:1(11Z)); CDP-DG(20:4(5Z,8Z,11Z,14Z)/18:1(9Z)); CL(20:4(5Z,8Z,11Z,14Z)/18:1(11Z)/20:4(5Z,8Z,11Z,14Z)/18:1(9Z)); Coenzyme A; Cytidine monophosphate; Cytidine triphosphate; Dihydroxyacetone phosphate; Glycerol 3-phosphate; Hydrogen Ion; LPA(20:4(5Z,8Z,11Z,14Z)/0:0); NAD; NADH; PA(20:4(5Z,8Z,11Z,14Z)/18:1(11Z)); PG(20:4(5Z,8Z,11Z,14Z)/18:1(11Z)); PGP(20:4(5Z,8Z,11Z,14Z)/18:1(11Z)); Phosphate; Pyrophosphate; Water; cis-Vaccenoyl-CoA